Geraniol degradation in Limosilactobacillus reuteri
Subsystem of Lactobacillus reuteri strain 103b (Tjmoutinho/Lactobacillus), a genome-scale metabolic model of Limosilactobacillus reuteri. It holds 4 reactions and 2 genes.
The model file names no subsystems; reactions are grouped by the subsystem or pathway that their identifiers have in BiGG, VMH, KEGG or MetaCyc, so a group may be only a fragment of its pathway.

1. rxn07875 (rxn07875_c), EC 1.2.1.-, 1.2.1.86
   H2O + NAD + Geranial <=> NADH + 2 H+ + Geranic acid  (cytosol)
   Genes: 1598_._347_._peg_._842

2. rxn07876 (rxn07876_c), EC 1.2.1.-
   H2O + NAD + (R)-(+)-Citronellal <=> NADH + 2 H+ + Citronellate  (cytosol)
   Genes: 1598_._347_._peg_._842

3. rxn07885 (rxn07885_c), EC 1.2.1.-
   H2O + NAD + (S)-(-)-Citronellal <=> NADH + 2 H+ + Citronellate  (cytosol)
   Genes: 1598_._347_._peg_._842

4. 3-hydroxy-5-methylhex-4-enoyl-CoA:NAD+ oxidoreductase (rxn07883_c), EC 1.1.1.35
   NAD + 3-Hydroxy-5-methylhex-4-enoyl-CoA <=> NADH + H+ + 5-Methyl-3-oxo-4-hexenoyl-CoA  (cytosol)
   Genes: 1598_._347_._peg_._1700